Path2Models BMID000000140248: Histidine metabolism
Organism: Streptomyces coelicolor (strain ATCC BAA-471 / A3(2) / M145)
15 reactions and 38 genes.
The model assigns no subsystems; reactions are grouped by the KEGG pathway of their KEGG reaction, so a group may be only a fragment of its pathway. Arrows are two-way because the pipeline did not curate directions.

- H(+) + H2O + 4-Imidazolone-5-propanoate <=> H(+) + N-formimidoyl-L-glutamate(1-) in the intracellular. 4-imidazolone-5-propanoate amidohydrolase (EC 3.5.2.7), encoded by SCO3070 or MetaCyc_SCO3070_MONOMER. KEGG R02288.
- H(+) + 4-Imidazolone-5-propanoate <=> H(+) + H2O + trans-urocanate in the intracellular. 4,5-Dihydro-4-oxo-5-imidazolepropanoate hydro-lyase (EC 4.2.1.49), encoded by SCO3073 or MetaCyc_SCO3073_MONOMER. KEGG R02914.
- NH4(+) + trans-urocanate <=> L-histidine zwitterion in the intracellular. L-histidine ammonia-lyase (urocanate-forming) (EC 4.3.1.3), encoded by SCO4932 or MetaCyc_SCO4932_MONOMER. KEGG R01168.
- H2O + L-histidinal + NAD(+) <=> 2 H(+) + NADH(2-) + L-histidine zwitterion in the intracellular. L-histidinal:NAD+ oxidoreductase (EC 1.1.1.23), encoded by SCO2054 or MetaCyc_SCO2054_MONOMER. KEGG R01163.
- H(+) + S-adenosyl-L-homocysteine + N(pros)-methyl-L-histidine <=> L-histidine zwitterion + S-adenosyl-L-methionine in the intracellular. S-adenosyl-L-methionine:L-histidine N-methyltransferase (EC 2.1.1.-), encoded by SCO1552 or SCO2338 or SCO5901. KEGG R01159.
- 2 H(+) + NADH(2-) + imidazole-4-acetate <=> imidazole-4-acetaldehyde + H2O + NAD(+) in the intracellular. Imidazole acetaldehyde:NAD+ oxidoreductase (EC 1.2.1.3), encoded by SCO1174 or SCO1706 or SCO3420 or SCO4913 or SCO5679. KEGG R04065.
- H(+) + NADH(2-) + L-histidinal <=> L-histidinol(1+) + NAD(+) in the intracellular. L-Histidinol:NAD+ oxidoreductase (EC 1.1.1.23), encoded by SCO2054 or MetaCyc_SCO2054_MONOMER. KEGG R03012.
- L-histidinol(1+) + phosphate <=> L-histidinol phosphate(1-) + H2O in the intracellular. L-Histidinol-phosphate phosphohydrolase (EC 3.1.3.15), encoded by SCO5208 or MetaCyc_SCO5208_MONOMER. KEGG R03013.
- 3-(imidazol-4-yl)-2-oxopropyl phosphate(2-) + L-glutamate <=> L-histidinol phosphate(1-) + 2-oxoglutarate in the intracellular. 5-Amino-2-oxopentanoate:2-oxoglutarate aminotransferase (EC 2.6.1.9), encoded by SCO1859 or SCO2053 or SCO3944 or MetaCyc_SCO1859_MONOMER or MetaCyc_SCO2053_MONOMER or MetaCyc_SCO3944_MONOMER. KEGG R03243.
- ATP + 5-phosphoribosyl diphosphate <=> diphosphate(3-) + 1-(5-phospho-D-ribosyl)-ATP in the intracellular. 1-(5-phospho-D-ribosyl)-ATP:diphosphate phospho-alpha-D-ribosyl-transferase (EC 2.4.2.17), encoded by SCO1438 or MetaCyc_SCO1438_MONOMER. KEGG R01071.
- H(+) + diphosphate(3-) + 1-(5-phosphoribosyl)-5'-AMP <=> 1-(5-phospho-D-ribosyl)-ATP + H2O in the intracellular. Phosphoribosyl-ATP pyrophosphohydrolase (EC 3.6.1.31), encoded by SCO1439 or MetaCyc_SCO1439_MONOMER. KEGG R04035.
- 3-(imidazol-4-yl)-2-oxopropyl phosphate(2-) + H2O <=> D-erythro-1-(imidazol-4-yl)glycerol 3-phosphate(2-) in the intracellular. D-erythro-1-(Imidazol-4-yl)glycerol 3-phosphate hydro-lyase (EC 4.2.1.19), encoded by SCO2052 or MetaCyc_SCO2052_MONOMER. KEGG R03457.
- H(+) + D-erythro-1-(imidazol-4-yl)glycerol 3-phosphate(2-) + 5-amino-1-(5-phospho-D-ribosyl)imidazole-4-carboxamide(2-) + L-glutamate <=> 5-[(5-phospho-1-deoxy-D-ribulos-1-ylimino)methylamino]-1-(5-phospho-D-ribosyl)imidazole-4-carboxamide + L-glutamine zwitterion in the intracellular. R04558 (EC 2.4.2.-, 4.1.3.-), encoded by SCO2048 or SCO2051 or MetaCyc_SCO2048_MONOMER or MetaCyc_SCO2051_MONOMER. KEGG R04558.
- 1-(5-phospho-D-ribosyl)-5-[(5-phospho-D-ribosylamino)methylideneamino]imidazole-4-carboxamide(4-) <=> 5-[(5-phospho-1-deoxy-D-ribulos-1-ylimino)methylamino]-1-(5-phospho-D-ribosyl)imidazole-4-carboxamide in the intracellular. N-(5'-Phospho-D-ribosylformimino)-5-amino-1- (5''-phospho-D-ribosyl)-4-imidazolecarboxamide ketol-isomerase (EC 5.3.1.16), encoded by SCO2050 or MetaCyc_SCO2050_MONOMER. KEGG R04640.
- 1-(5-phospho-D-ribosyl)-5-[(5-phospho-D-ribosylamino)methylideneamino]imidazole-4-carboxamide(4-) <=> 1-(5-phosphoribosyl)-5'-AMP + H2O in the intracellular. 1-(5-phospho-D-ribosyl)-AMP 1,6-hydrolase (EC 3.5.4.19), encoded by SCO2044 or MetaCyc_SCO2044_MONOMER. KEGG R04037.

Genes: SCO3070, MetaCyc_SCO3070_MONOMER, SCO3073, MetaCyc_SCO3073_MONOMER, SCO4932, MetaCyc_SCO4932_MONOMER, SCO1174, SCO1706, SCO3420, SCO4913, SCO5679, SCO1438, MetaCyc_SCO1438_MONOMER, SCO2054, MetaCyc_SCO2054_MONOMER, SCO5208, MetaCyc_SCO5208_MONOMER, SCO1859, SCO2053, SCO3944, MetaCyc_SCO1859_MONOMER, MetaCyc_SCO2053_MONOMER, MetaCyc_SCO3944_MONOMER, SCO2052, MetaCyc_SCO2052_MONOMER, SCO2050, MetaCyc_SCO2050_MONOMER, SCO2044, MetaCyc_SCO2044_MONOMER, SCO1439, MetaCyc_SCO1439_MONOMER, SCO2048, SCO2051, MetaCyc_SCO2048_MONOMER, MetaCyc_SCO2051_MONOMER, SCO1552, SCO2338, SCO5901